Entner-Doudoroff shunt in an organism or community that the file does not name
Subsystem of SGB_006 (petemeng/metagenomics-best-practices), a genome-scale metabolic model of an organism or community that the file does not name. It holds 3 reactions and 4 genes.

1. 2-dehydro-3-deoxy-D-galactonate-6-phosphate D-glyceraldehyde-3-phosphate-lyase (pyruvate-forming), EC 4.1.2.55, 4.1.2.14
   2-Dehydro-3-deoxy-D-galactonate 6-phosphate <=> Pyruvate + Glyceraldehyde3-phosphate  (cytosol)
   Genes: SGB_006__k141_41651_2

2. 2-dehydro-3-deoxy-D-gluconate-6-phosphate D-glyceraldehyde-3-phosphate-lyase, EC 4.1.2.55, 4.1.2.14
   2-Keto-3-deoxy-6-phosphogluconate <=> Pyruvate + Glyceraldehyde3-phosphate  (cytosol)
   Genes: SGB_006__k141_41651_2

3. D-4-Hydroxy-2-oxoglutarate glyoxylate-lyase, EC 4.1.1.112
   (2R)-2-hydroxy-4-oxopentanedioate <=> Pyruvate + Glyoxalate  (cytosol)
   Genes: SGB_006__k141_14946_10 or SGB_006__k141_33522_3 or SGB_006__k141_41651_2 or SGB_006__k141_901_4

Genes: SGB_006__k141_41651_2, SGB_006__k141_14946_10, SGB_006__k141_33522_3, SGB_006__k141_901_4